Glycine, serine and threonine metabolism in Cutibacterium avidum 44067
Subsystem of 1170318.3 (emmamglass/ProbioticsAndWomensHealth), a genome-scale metabolic model of Cutibacterium avidum 44067. It holds 22 reactions and 26 genes.
The model file names no subsystems; reactions are grouped by the subsystem or pathway that their identifiers have in BiGG, VMH, KEGG or MetaCyc, so a group may be only a fragment of its pathway.
Identifiers like pra:PALO_00730 are KEGG genes, often of other species, which seem to stand in for this genome's matching genes.

1. L-O-Phosphoserine phosphohydrolase (rxn30983_c), EC 3.1.3.3
   phosphoserine + H2O => Phosphate + L-Serine  (cytosol)
   Genes: pra:PALO_00730

2. L-Serine Ammonia-Lyase (rxn32961_c), EC 4.2.1.13, 4.3.1.17, 4.3.1.19
   L-Serine => NH3 + Pyruvate  (cytosol)
   Genes: pra:PALO_08915 or pra:PALO_08635

3. Tryptophan Synthase (rxn33994_c), EC 4.2.1.20
   L-Serine + Indoleglycerol phosphate <=> H2O + L-Tryptophan + Glyceraldehyde3-phosphate  (cytosol)
   Genes: pra:PALO_05275 or pra:PALO_05280

4. 5,10-Methylenetetrahydrofolate:glycine hydroxymethyltransferase (rxn38130_c), EC 2.1.2.1
   L-Serine + Tetrahydrofolate <=> H2O + Glycine + 5-10-Methylenetetrahydrofolate  (cytosol)
   Genes: pra:PALO_08720

5. Glycine-Cleavage Complex (Lipoylprotein), Mitochondrial (rxn30384_c), EC 1.4.4.2
   Glycine + H+ + Lipoylprotein <=> CO2 + S-Aminomethyldihydrolipoylprotein  (cytosol)
   Genes: pra:PALO_07110

6. S-Aminomethyldihydrolipoylprotein:(6S)-Tetrahydrofolate Aminomethyltransferase (Ammonia-Forming) (rxn06600_c), EC 2.1.2.10
   Tetrahydrofolate + S-Aminomethyldihydrolipoylprotein <=> 5-10-Methylenetetrahydrofolate + Dihydrolipolprotein + NH3  (cytosol)
   Genes: pra:PALO_07100 or naj:B1756_10535

7. dihydrolipoylprotein:NAD+ oxidoreductase (rxn30386_c), EC 1.8.1.4
   NAD + Dihydrolipolprotein <=> Lipoylprotein + NADH + H+  (cytosol)
   Genes: dru:Desru_3401 or mac:MA_1652 or pra:PALO_04850

8. Acetyl-Coa:Glycine C-Acetyltransferase (rxn35211_c), EC 2.3.1.29
   Acetyl-CoA + Glycine <=> CoA + L-2-Amino-acetoacetate  (cytosol)
   Genes: pra:PALO_08605

9. L-Threonine:NAD+ oxidoreductase (rxn33043_c), EC 1.1.1.103
   NAD + L-Threonine <=> L-2-Amino-acetoacetate + NADH + H+  (cytosol)
   Genes: pra:PALO_08610

10. R09800 (rxn16641_c), EC 3.5.4.44
   Ectoine + H2O <=> (2S)-2-acetamido-4-aminobutanoate  (cytosol)
   Genes: htq:FRZ44_35360

11. Homoserine Dehydrogenase (rxn27933_c), EC 1.1.1.3
   NAD + L-Homoserine <=> L-Aspartate4-semialdehyde + NADH + H+  (cytosol)
   Genes: pra:PALO_04665

12. Homoserine Dehydrogenase (rxn27932_c), EC 1.1.1.3
   NADP + L-Homoserine <=> NADPH + H+ + L-Aspartate4-semialdehyde  (cytosol)
   Genes: pra:PALO_04665

13. Aspartate-Semialdehyde Dehydrogenase (rxn33374_c), EC 1.2.1.11
   NADPH + H+ + 4-Phospho-L-aspartate <=> NADP + Phosphate + L-Aspartate4-semialdehyde  (cytosol)
   Genes: pra:PALO_08975

14. 3Php Transaminase (rxn20630_c), EC 2.6.1.52
   2-Oxoglutarate + phosphoserine <=> 3-Phosphonooxypyruvate + L-Glutamate  (cytosol)
   Genes: pra:PALO_08340

15. Phosphoglycerate Dehydrogenase (rxn31801_c), EC 1.1.1.95
   NAD + 3-Phosphoglycerate <=> NADH + H+ + 3-Phosphonooxypyruvate  (cytosol)
   Genes: pra:PALO_04585

16. Aspartate Kinase (rxn27724_c), EC 2.7.2.4
   ATP + L-Aspartate <=> 4-Phospho-L-aspartate + ADP  (cytosol)
   Genes: pra:PALO_00150

17. Creatine amidinohydrolase (rxn01142_c), EC 3.5.3.3
   Creatine + H2O => Urea + Sarcosine  (cytosol)
   Genes: rsp:RSP_1752

18. ATP:L-homoserine O-phosphotransferase (rxn38153_c), EC 2.7.1.39
   ATP + L-Homoserine => ADP + H+ + O-Phospho-L-homoserine  (cytosol)
   Genes: pra:PALO_04675

19. O-Phospho-L-homoserine phospho-lyase (adding water) (rxn31088_c), EC 4.2.3.1, 4.2.99.2
   O-Phospho-L-homoserine + H2O => L-Threonine + Phosphate  (cytosol)
   Genes: pra:PALO_04670 or mchi:AN480_09460

20. L-serine dehydratase (rxn30143_c), EC 4.3.1.19
   L-Threonine => NH3 + 2-Oxobutyrate  (cytosol)
   Genes: pra:PALO_08915

21. Aminoacetone:Oxygen Oxidoreductase(Deaminating) (rxn33386_c), EC 1.4.3.21, 1.4.3.4
   Aminoacetone + H2O + O2 => 2-Oxopropanal + NH3 + H2O2  (cytosol)
   Genes: pra:PALO_09275

22. D-Glycerate Dehydrogenase (rxn27943_c), EC 1.1.1.26, 1.1.1.29, 1.1.1.81
   NAD + Glycerate <=> Hydroxypyruvate + NADH + H+  (cytosol)
   Genes: pra:PALO_11045

Genes: pra:PALO_07100, naj:B1756_10535, pra:PALO_00730, pra:PALO_04670, mchi:AN480_09460, dru:Desru_3401, mac:MA_1652, pra:PALO_04850, pra:PALO_08610, htq:FRZ44_35360, pra:PALO_04665, pra:PALO_08340, pra:PALO_08915, pra:PALO_08635, pra:PALO_00150, pra:PALO_04585, pra:PALO_05275, pra:PALO_05280, pra:PALO_07110, pra:PALO_08605, rsp:RSP_1752, pra:PALO_04675, pra:PALO_09275, pra:PALO_08975, pra:PALO_08720, pra:PALO_11045